One subsystem of Path2Models BMID000000142036, a genome-scale metabolic model of Danio rerio: 25 reactions and 42 genes.
The model assigns no subsystems; reactions are grouped by the KEGG pathway of their KEGG reaction, so a group may be only a fragment of its pathway. Arrows are two-way because the pipeline did not curate directions.

reaction | equation | compartment | EC | gene rule | PMID
isocitrate hydro-lyase (cis-aconitate-forming) | H2O + cis-aconitate(3-) <=> isocitrate(3-) | intracellular | 4.2.1.3 | aco2 or aco1 | -
citrate hydro-lyase (cis-aconitate-forming) | H2O + cis-aconitate(3-) <=> citrate | intracellular | 4.2.1.3, 4.2.1.4 | aco2 or aco1 | -
acetyl-CoA:oxaloacetate C-acetyltransferase (thioester-hydrolysing) | H2O + acetyl-CoA(4-) + oxaloacetate <=> H(+) + CoA + citrate | intracellular | 2.3.3.1, 2.3.3.3, 4.1.3.7 | cs or cs or aclya | -
Acetyl-CoA:acetyl-CoA C-acetyltransferase | CoA + acetoacetyl-CoA(4-) <=> 2 acetyl-CoA(4-) | intracellular | 2.3.1.16, 2.3.1.9 | acat2 or acat1 | -
L-Glutamate:ammonia ligase (ADP-forming) | H(+) + L-glutamine zwitterion + ADP + phosphate <=> NH4(+) + ATP + L-glutamate | intracellular | 6.3.1.2 | glula or glulb or glulc or glsa or glsb | -
Glycine:2-oxoglutarate aminotransferase | 2-oxoglutarate + glycine <=> glyoxylate + L-glutamate | intracellular | 2.6.1.4, 2.6.1.44 | agxta or agxt2 or agxtb or dao.3 or dao.2 or ddo or dao.1 | -
L-Serine:glyoxylate aminotransferase | L-serine + glyoxylate <=> glycine + 3-hydroxypyruvate | intracellular | 2.6.1.45 | agxta or agxtb | -
5,10-Methylenetetrahydrofolate:glycine hydroxymethyltransferase | (6R)-5,10-methylenetetrahydrofolate + H2O + glycine <=> L-serine + (6S)-5,6,7,8-tetrahydrofolate | intracellular | 2.1.2.1 | shmt2 or shmt1 or amt | -
glycine synthase | glycine + (6S)-5,6,7,8-tetrahydrofolate + NAD(+) <=> NADH(2-) + CO(2) + NH4(+) + (6R)-5,10-methylenetetrahydrofolate | intracellular | 1.4.4.2, 1.8.1.4, 2.1.2.10 | gcshb or gcsha | -
(S)-malate:NAD+ oxidoreductase | H(+) + NADH(2-) + oxaloacetate <=> NAD(+) + (S)-malate | intracellular | 1.1.1.299, 1.1.1.37, 1.1.1.38 | mdh1ab or mdh1aa or mdh2 | -
D-Glycerate:NAD+ 2-oxidoreductase | H(+) + NADH(2-) + 3-hydroxypyruvate <=> D-glycerate + NAD(+) | intracellular | 1.1.1.26, 1.1.1.29, 1.1.1.79, 1.1.1.81 | grhprb or grhpra | -
ATP:(R)-glycerate 3-phosphotransferase | H(+) + 3-phospho-D-glycerate + ADP <=> D-glycerate + ATP | intracellular | 2.7.1.31 | glyctk | -
D-Glycerate:NADP+ 2-oxidoreductase | H(+) + 3-hydroxypyruvate + NADPH <=> D-glycerate + NADP(+) | intracellular | 1.1.1.79, 1.1.1.81, 1.1.1.92 | grhprb or grhpra | -
glycolate:NADP+ oxidoreductase | H(+) + NADPH + glyoxylate <=> glycolate + NADP(+) | intracellular | 1.1.1.26, 1.1.1.79 | grhprb or grhpra or hao2 or hao1 | -
Glycolate:oxygen 2-oxidoreductase | hydrogen peroxide + glyoxylate <=> glycolate + dioxygen | intracellular | 1.1.3.-, 1.1.3.15 | hao2 or hao1 or grhprb or grhpra | -
2-Phosphoglycolate phosphohydrolase | H2O + 2-phosphonatoglycolate(3-) <=> glycolate + phosphate | intracellular | 3.1.3.18 | pgp | -
Glycolate:NAD+ oxidoreductase | H(+) + NADH(2-) + glyoxylate <=> glycolate + NAD(+) | intracellular | 1.1.1.26, 1.1.1.29, 1.1.1.79 | hao2 or hao1 or grhprb or grhpra | -
hydrogen-peroxide:hydrogen-peroxide oxidoreductase | 2 H2O + dioxygen <=> 2 hydrogen peroxide | intracellular | 1.11.1.21, 1.11.1.6 | cat | -
hydroxypyruvate aldose-ketose-isomerase | 3-hydroxypyruvate <=> 2-hydroxy-3-oxopropanoate | intracellular | 5.3.1.22 | hyi | -
(R)-Methylmalonyl-CoA CoA-carbonylmutase | succinyl-CoA(5-) <=> (R)-methylmalonyl-CoA(5-) | intracellular | 5.4.99.2 | mmut | -
Methylmalonyl-CoA epimerase | (R)-methylmalonyl-CoA(5-) <=> (S)-methylmalonyl-CoA(5-) | intracellular | 5.1.99.1 | mcee | -
Propanoyl-CoA:carbon-dioxide ligase (ADP-forming) | H(+) + (S)-methylmalonyl-CoA(5-) + ADP + phosphate <=> ATP + bicarbonate + propionyl-CoA(4-) | intracellular | 6.4.1.3 | pccb or pcca | -
N-Formyl-L-aspartate amidohydrolase | H2O + N-formyl-L-aspartate(2-) <=> formate + L-aspartate(1-) | intracellular | 3.5.1.15, 3.5.1.8 | acy3.2 or aspa | -
N-Formyl-L-kynurenine amidohydrolase | H(+) + L-kynurenine zwitterion + formate <=> N-formyl-L-kynurenine zwitterion + H2O | intracellular | 3.5.1.9 | 100537894 or afmid | -
(2S)-ethylmalonyl-CoA epimerase | (2S)-ethylmalonyl-CoA <=> (S)-ethylmalonyl-CoA | intracellular | 5.1.99.1 | mcee | -

Genes: aco2, aco1, cs, aclya, mdh1ab, mdh1aa, mdh2, acat2, acat1, glula, glulb, glulc, glsa, glsb, glyctk, agxta, agxtb, shmt2, shmt1, amt, grhprb, grhpra, agxt2, dao.3, dao.2, ddo, dao.1, mmut, mcee, pccb, pcca, acy3.2, aspa, 100537894, afmid, hyi, hao2, hao1, pgp, gcshb, gcsha, cat

Subsystem: Glyoxylate and dicarboxylate metabolism